UTI89 (AuReMe/MeneVal): L-carnitine degradation I
Organism: an organism or community that the file does not name
4 reactions and 4 genes.

reaction | equation | compartment | EC | gene rule | PMID
LCARNCOALIG-RXN: probable crotonobetaine/carnitine-CoA ligase | CoA + L-carnitine + ATP -> (R)-carnitinyl-CoA + AMP + diphosphate | cytosol | - | UTI89_C0043 | -
CARNDETRU-RXN: carnitinyl-CoA dehydratase | (R)-carnitinyl-CoA <-> H2O + crotonobetainyl-CoA | cytosol | - | UTI89_C0042 | -
CROBETREDUCT-RXN: probable carnitine operon oxidoreductase | crotonobetainyl-CoA + a reduced electron-transfer flavoprotein -> γ-butyrobetainyl-CoA + an oxidized electron-transfer flavoprotein + H+ | cytosol | - | UTI89_C0045 | -
RXN0-3601: crotonobetainyl-CoA:carnitine CoA-transferase | γ-butyrobetainyl-CoA + L-carnitine -> γ-butyrobetaine + (R)-carnitinyl-CoA | cytosol | - | UTI89_C0044 | -